Vitamin B2 metabolism in Salmonella enterica subsp enterica serovar Newport str CVM 22425
Subsystem of AGORA2 Salmonella enterica subsp enterica serovar Newport str CVM 22425, a genome-scale metabolic model of Salmonella enterica subsp enterica serovar Newport str CVM 22425, version 2.01. It holds 14 reactions and 16 genes.

reaction | equation | compartment | EC | gene rule | PMID
DB4PS: 3,4-Dihydroxy-2-butanone-4-phosphate synthase | D-ribulose 5-phosphate(2-) → 3,4-dihydroxy-2-butanone 4-phosphate + Formate + proton | cytosol | 4.1.99.12 | 796730.3.4242_6.peg | -
RBFSa: riboflavin synthase | 4-(1-D-Ribitylamino)-5-aminouracil + 3,4-dihydroxy-2-butanone 4-phosphate → 6,7-Dimethyl-8-(1-D-ribityl)lumazine + 2 Water + hydrogenphosphate | cytosol | 2.5.1.9 | 796730.3.2261_8.peg | -
RBFSb: riboflavin synthase | 2 6,7-Dimethyl-8-(1-D-ribityl)lumazine → 4-(1-D-Ribitylamino)-5-aminouracil + Riboflavin | cytosol | 2.5.1.9 | 796730.3.1119_10.peg | -
RBF5PT: CTP:riboflavin 5-phosphotransferase | CTP + Riboflavin ⇌ CDP + FMN + proton | cytosol | - | WP_000706460.1 | -
FMNAT: FMN Adenylyltransferase | ATP + FMN + proton → Flavin adenine dinucleotide oxidized + Diphosphate | cytosol | 2.7.7.2 | 796730.3.1700_19_17.peg | -
RBFK: Riboflavin Kinase | ATP + Riboflavin → ADP + FMN + proton | cytosol | 2.7.1.26 | 796730.3.1700_19_17.peg | -
DHPPDA2: diaminohydroxyphosphoribosylaminopryrimidine deaminase (25drapp) | 2,5-Diamino-6-(ribosylamino)-4-(3H)-pyrimidinone 5-phosphate + Water + proton → 5-Amino-6-(5-phosphoribosylamino)uracil + Ammonium | cytosol | 3.5.4.26 | 796730.3.2262_2_5.peg | -
APRAUR: 5-amino-6-(5-phosphoribosylamino)uracil reductase | 5-Amino-6-(5-phosphoribosylamino)uracil + proton + Nicotinamide adenine dinucleotide phosphate - reduced → 5-Amino-6-(5-phosphoribitylamino)uracil + Nicotinamide adenine dinucleotide phosphate | cytosol | 1.1.1.193 | 796730.3.2262_2_5.peg | -
PMDPHT: pyrimidine phosphatase | 5-Amino-6-(5-phosphoribitylamino)uracil + Water → 4-(1-D-Ribitylamino)-5-aminouracil + hydrogenphosphate | cytosol | 3.1.3.- | WP_000840121.1 | -
FERO: Ferroxidase | 4 Fe2+ + 4 proton + O2 → 4 Fe3+ + 2 Water | cytosol | 1.16.3.1 | SEEN425_RS03545 | -
GTPCII: GTP cyclohydrolase II | GTP + 3 Water → 2,5-Diamino-6-hydroxy-4-(5-phosphoribosylamino)-pyrimidine + Formate + 2 proton + Diphosphate | cytosol | 3.5.4.25 | 796730.3.2727.peg | -
DHPPDA: diaminohydroxyphosphoribosylaminopyrimidine deaminase | 2,5-Diamino-6-hydroxy-4-(5-phosphoribosylamino)-pyrimidine + Water + proton → 5-Amino-6-(5-phosphoribosylamino)uracil + Ammonium | cytosol | 3.5.4.26 | SEEN425_RS01070 and SEEN425_RS01070 | -
GTPDPK: GTP diphosphokinase | ATP + GTP → AMP + Guanosine 3-diphosphate 5-triphosphate + proton | cytosol | 2.7.6.5 | SEEN425_RS14945 or SEEN425_RS19090 | -
NTD5_a: 5-Nucleotidase (dTMP) | Water + NMN → hydrogenphosphate + N-Ribosylnicotinamide | cytosol | 3.1.3.35, 3.1.3.5, 3.1.3.89 | (SEEN425_RS23860 or SEEN425_RS21115 or SEEN425_RS01485) or SEEN425_RS21875 | -

Genes: 796730.3.2262_2_5.peg, 796730.3.4242_6.peg, SEEN425_RS01070, SEEN425_RS03545, 796730.3.1700_19_17.peg, 796730.3.2727.peg, SEEN425_RS14945, SEEN425_RS19090, SEEN425_RS23860, SEEN425_RS21115, SEEN425_RS01485, SEEN425_RS21875, WP_000840121.1, WP_000706460.1, 796730.3.2261_8.peg, 796730.3.1119_10.peg